One subsystem of EintestinalisATCC50506 (maureencarey/paradigm), a genome-scale metabolic model of an organism or community that the file does not name: 45 reactions and 19 genes.
The model file names no subsystems; reactions are grouped by the subsystem or pathway that their identifiers have in BiGG, VMH, KEGG or MetaCyc, so a group may be only a fragment of its pathway.

1. Adenosine kinase, EC 2.7.1.20, 2.7.1.74
   Adenosine + ATP -> ADP + AMP + H+  (cytosol)
   Genes: Eint_060570-t26_1-p1
   Rhea 20824, 20825; KEGG R00185; MetaNetX MNXR95456

2. Ribonucleoside-diphosphate reductase (ADP) (glutaredoxin)
   ADP + Glutaredoxin (reduced) -> DADP + Glutaredoxin (oxidized) + H2O  (cytosol)
   Genes: Eint_051440-t26_1-p1
   MetaNetX MNXR104061

3. Nucleoside-diphosphate kinase (ATP:dADP), EC 2.7.4.6
   ATP + DADP -> ADP + DATP  (cytosol)
   Genes: Eint_060570-t26_1-p1 or Eint_061500-t26_1-p1
   Rhea 27674, 27676; KEGG R01137; MetaNetX MNXR101940

4. Ribonucleoside-diphosphate reductase (GDP) (glutaredoxin)
   GDP + Glutaredoxin (reduced) -> DGDP + Glutaredoxin (oxidized) + H2O  (cytosol)
   Genes: Eint_051440-t26_1-p1
   MetaNetX MNXR104063

5. Nucleoside-diphosphate kinase (ATP:dGDP), EC 2.7.4.6
   ATP + DGDP -> ADP + DGTP  (cytosol)
   Genes: Eint_060570-t26_1-p1 or Eint_061500-t26_1-p1
   Rhea 27693, 27690; KEGG R01857; MetaNetX MNXR96118

6. Ribonucleoside-diphosphate reductase (UDP) (glutaredoxin)
   Glutaredoxin (reduced) + UDP -> DUDP + Glutaredoxin (oxidized) + H2O  (cytosol)
   Genes: Eint_051440-t26_1-p1
   MetaNetX MNXR104067

7. Nucleoside-diphosphate kinase (ATP:dUDP), EC 2.7.4.6
   ATP + DUDP -> ADP + DUTP  (cytosol)
   Genes: Eint_060570-t26_1-p1 or Eint_061500-t26_1-p1
   Rhea 28584, 28583; KEGG R02331; MetaNetX MNXR101938

8. DUTP diphosphatase, EC 3.6.1.23, 3.6.1.9, 3.6.1.-
   DUTP + H2O -> DUMP + H+ + Diphosphate  (cytosol)
   Genes: Eint_060350-t26_1-p1
   Rhea 10248, 10249; KEGG R02100; MetaNetX MNXR97822

9. Uridylate kinase (dUMP), EC 2.7.4.9, 2.7.4.13, 2.7.4.4
   ATP + DUMP -> ADP + DUDP  (cytosol)
   Genes: Eint_031160-t26_1-p1
   Rhea 30656, 30655; KEGG R02098; MetaNetX MNXR105160

10. Thymidylate synthase, EC 2.1.1.45
   DUMP + 5,10-Methylenetetrahydrofolate -> 7,8-Dihydrofolate + DTMP  (cytosol)
   Genes: Eint_010050-t26_1-p1 or Eint_011370-t26_1-p1
   Rhea 12106, 12107; KEGG R02101; MetaNetX MNXR104889

11. DTMP kinase, EC 2.7.4.9, 2.7.4.13, 2.7.4.12
   ATP + DTMP -> ADP + DTDP  (cytosol)
   Genes: Eint_041200-t26_1-p1
   Rhea 13517, 13519; KEGG R02094; MetaNetX MNXR97804

12. Nucleoside-diphosphate kinase (ATP:dTDP), EC 2.7.4.6
   ATP + DTDP -> ADP + DTTP  (cytosol)
   Genes: Eint_060570-t26_1-p1 or Eint_061500-t26_1-p1
   Rhea 27684, 27683; KEGG R02093; MetaNetX MNXR101937

13. Deoxyadenylate kinase, EC 2.7.4.11, 2.7.4.3, 2.7.4.13
   ATP + DAMP -> ADP + DADP  (cytosol)
   Genes: (Eint_060570-t26_1-p1 and Eint_060570-t26_1-p1) or Eint_031350-t26_1-p1 or Eint_060570-t26_1-p1 or Eint_100900-t26_1-p1
   Rhea 23101, 23103; KEGG R01547; MetaNetX MNXR96117

14. Guanine deaminase, EC 3.5.4.3
   Guanine + H2O + H+ -> Ammonium + Xanthine  (cytosol)
   Genes: Eint_092010-t26_1-p1
   Rhea 14667, 14665; KEGG R01676; MetaNetX MNXR100464

15. Nucleoside-triphosphatase (GTP), EC 3.6.1.5, 3.6.5.1, 3.6.5.3, 3.6.5.6, 3.6.5.2, 3.6.5.4, 3.6.1.15, 3.6.5.5
   GTP + H2O -> GDP + H+ + Phosphate  (cytosol)
   Genes: Eint_071220-t26_1-p1
   Rhea 19670, 19672; KEGG R00335; MetaNetX MNXR102043

16. Uridine kinase  ATPUridine, EC 2.7.1.48, 2.7.1.213
   ATP + Uridine -> ADP + H+ + UMP  (cytosol)
   Genes: Eint_010610-t26_1-p1
   Rhea 16825, 16827; KEGG R00964; MetaNetX MNXR105162

17. UMP kinase, EC 2.7.4.22, 2.7.4.14, 2.7.4.4
   ATP + UMP -> ADP + UDP  (cytosol)
   Genes: Eint_031160-t26_1-p1
   Rhea 24403, 24400; KEGG R00158; MetaNetX MNXR105118

18. Adentylate kinase (GTP), EC 2.7.4.10, 2.7.4.4
   AMP + GTP -> ADP + GDP  (cytosol)
   Genes: Eint_011150-t26_1-p1 or Eint_060570-t26_1-p1
   Rhea 29864, 29866; MetaNetX MNXR95452

19. Ap4A synthetase, EC 2.7.7
   2 ATP + H+ -> P1,P4-Bis(5'-adenosyl) tetraphosphate + Diphosphate  (cytosol)
   Genes: Eint_040530-t26_1-p1
   Rhea 34935, 34938; MetaNetX MNXR95858

20. Cytosine deaminase, EC 3.5.4.1
   Cytosine + H2O + H+ -> Ammonium + Uracil  (cytosol)
   Genes: Eint_092010-t26_1-p1
   Rhea 20606, 20607; KEGG R00974; MetaNetX MNXR96927

21. Deoxyguanylate kinase (dGMP:ATP), EC 2.7.4.13, 2.7.4.12, 2.7.4.8
   ATP + DGMP -> ADP + DGDP  (cytosol)
   Genes: Eint_011150-t26_1-p1
   Rhea 12697, 12698; KEGG R02090; MetaNetX MNXR97320

22. Malonic semialdehyde reductase, EC 1.1.1.298, 1.1.1.-
   H+ + Malonate semialdehyde + NADPH -> 3-Hydroxypropanoate + NADP+  (cytosol)
   Genes: Eint_081150-t26_1-p1
   Rhea 26441, 26440; KEGG R09289; MetaNetX MNXR101737

23. Nucleoside-diphosphate kinase (ATP:GDP), EC 2.7.4.6
   ATP + GDP -> ADP + GTP  (cytosol)
   Genes: Eint_060570-t26_1-p1 or Eint_061500-t26_1-p1
   Rhea 27688, 27686; KEGG R00330; MetaNetX MNXR96119

24. Nucleoside-diphosphate kinase (ATP:UDP), EC 2.7.4.6
   ATP + UDP -> ADP + UTP  (cytosol)
   Genes: Eint_060570-t26_1-p1 or Eint_061500-t26_1-p1
   Rhea 25100, 25099; KEGG R00156; MetaNetX MNXR101935

25. 3',5'-cyclic-nucleotide phosphodiesterase, EC 3.1.4.53, 3.1.4.17
   CAMP + H2O -> AMP + H+  (cytosol)
   Genes: Eint_090750-t26_1-p1
   Rhea 25280, 25277; KEGG R00191; MetaNetX MNXR95886

26. 3',5'-cyclic-nucleotide phosphodiesterase, EC 3.1.4.35, 3.1.4.17
   3',5'-Cyclic GMP + H2O -> GMP + H+  (cytosol)
   Genes: Eint_090750-t26_1-p1
   Rhea 16959, 16960; KEGG R01234; MetaNetX MNXR100078

27. Guanylate kinase (GMP:ATP), EC 2.7.4.8
   ATP + GMP -> ADP + GDP  (cytosol)
   Genes: Eint_011150-t26_1-p1
   Rhea 20783, 20780; KEGG R00332; MetaNetX MNXR100144

28. Ribonucleoside-diphosphate reductase (GDP), EC 1.17.4.1
   GDP + Reduced thioredoxin -> DGDP + H2O + Oxidized thioredoxin  (cytosol)
   Genes: (Eint_060640-t26_1-p1 and Eint_100860-t26_1-p1) or Eint_100860-t26_1-p1
   KEGG R02019; MetaNetX MNXR104062

29. Nucleoside diphosphatase  GDP, EC 3.6.1.42, 3.6.1.5, 3.6.1.6
   GDP + H2O -> GMP + H+ + Phosphate  (cytosol)
   Genes: Eint_071220-t26_1-p1
   Rhea 22158, 22157; KEGG R00328; MetaNetX MNXR101928

30. Adenylate kinase, EC 2.7.4.3
   AMP + ATP -> 2 ADP  (cytosol)
   Genes: Eint_060570-t26_1-p1 or Eint_100900-t26_1-p1
   Rhea 12976, 12974; KEGG R00127; MetaNetX MNXR95450

31. Adentylate kinase (ITP)
   AMP + ITP -> ADP + IDP  (cytosol)
   Genes: Eint_060570-t26_1-p1
   Rhea 29867, 29868; MetaNetX MNXR95453

32. Cytidine kinase (GTP), EC 2.7.1.48, 2.7.1.213
   Cytidine + GTP -> CMP + GDP + H+  (cytosol)
   Genes: Eint_010610-t26_1-p1
   Rhea 28164, 28163; KEGG R00517; MetaNetX MNXR97042

33. Cytidylate kinase (CMP), EC 2.7.4.25, 2.7.4.14
   ATP + CMP -> ADP + CDP  (cytosol)
   Genes: Eint_031160-t26_1-p1
   Rhea 11603, 11601; KEGG R00512; MetaNetX MNXR97047

34. Nucleoside-diphosphate kinase (ATP:CDP), EC 2.7.4.6
   ATP + CDP -> ADP + CTP  (cytosol)
   Genes: Eint_060570-t26_1-p1 or Eint_061500-t26_1-p1
   Rhea 25237, 25240; KEGG R00570; MetaNetX MNXR101936

35. Nucleoside-triphosphatase (CTP), EC 3.6.1.5, 3.6.1.15
   CTP + H2O -> CDP + H+ + Phosphate  (cytosol)
   Genes: Eint_071220-t26_1-p1
   Rhea 29390, 29387; KEGG R00569; MetaNetX MNXR102045

36. Ribonucleoside-diphosphate reductase (CDP), EC 1.17.4.1
   CDP + Reduced thioredoxin -> DCDP + H2O + Oxidized thioredoxin  (cytosol)
   Genes: (Eint_060640-t26_1-p1 and Eint_100860-t26_1-p1) or Eint_100860-t26_1-p1
   KEGG R02024; MetaNetX MNXR104064

37. Nucleoside-diphosphate kinase (ATP:dCDP), EC 2.7.4.6
   ATP + DCDP -> ADP + DCTP  (cytosol)
   Genes: Eint_060570-t26_1-p1 or Eint_061500-t26_1-p1
   Rhea 27678, 27680; KEGG R02326; MetaNetX MNXR101939

38. Ribonucleoside-diphosphate reductase (CDP) (glutaredoxin)
   CDP + Glutaredoxin (reduced) -> DCDP + Glutaredoxin (oxidized) + H2O  (cytosol)
   Genes: Eint_051440-t26_1-p1
   MetaNetX MNXR104065

39. CDP phosphohydrolase, EC 3.6.1.5, 3.6.1.6
   CDP + H2O -> CMP + H+ + Phosphate  (cytosol)
   Genes: Eint_071220-t26_1-p1
   KEGG R00514; MetaNetX MNXR96559

40. Cytidylate kinase (dCMP), EC 2.7.4.25, 2.7.4.13, 2.7.4.14
   ATP + DCMP -> ADP + DCDP  (cytosol)
   Genes: Eint_031160-t26_1-p1
   Rhea 25096, 25095; KEGG R01665; MetaNetX MNXR97053

41. Ribonucleoside-diphosphate reductase (ADP), EC 1.17.4.1
   ADP + Reduced thioredoxin -> DADP + H2O + Oxidized thioredoxin  (cytosol)
   Genes: (Eint_060640-t26_1-p1 and Eint_100860-t26_1-p1) or Eint_100860-t26_1-p1
   KEGG R02017; MetaNetX MNXR104060

42. Ribonucleoside-diphosphate reductase (UDP), EC 1.17.4.1
   Reduced thioredoxin + UDP -> DUDP + H2O + Oxidized thioredoxin  (cytosol)
   Genes: (Eint_060640-t26_1-p1 and Eint_100860-t26_1-p1) or Eint_100860-t26_1-p1
   KEGG R02018; MetaNetX MNXR104066

43. Uridine kinase (GTP:Uridine), EC 2.7.1.48
   GTP + Uridine -> GDP + H+ + UMP  (cytosol)
   Genes: Eint_010610-t26_1-p1
   Rhea 27652, 27650; KEGG R00968; MetaNetX MNXR105163

44. Nucleoside diphosphatase  ADP, EC 3.6.1.5
   ADP + H2O -> AMP + H+ + Phosphate  (cytosol)
   Genes: Eint_071220-t26_1-p1
   KEGG R00122; MetaNetX MNXR96129

45. Nucleoside diphosphatase  UDP, EC 3.6.1.5, 3.6.1.6
   H2O + UDP -> H+ + Phosphate + UMP  (cytosol)
   Genes: Eint_071220-t26_1-p1
   KEGG R00155; MetaNetX MNXR101931

Subsystem: Nucleotide Salvage Pathway